Pathway: Cobalamin transport and metabolism - Aeromonas hydrophila pc104A
KEGG pathway ahp04980
Organism: Aeromonas hydrophila pc104A (Prokaryotes > Bacteria > other Gammaproteobacteria > Aeromonas)
Projected from a reference pathway through KEGG orthologs, so not all of it need apply to this organism.
Class: Organismal Systems > Digestive system

Interactions and regulation (reference wiring, genes placed by orthology)
* Key: -> activation, -| inhibition, => induced expression, =| repressed expression, --- binding, -+- dissociation, ..> indirect effect, -/- lost interaction, ... state change.
* V429_10260 [MMAB]/V429_22850 [MMAB] -> Cob(II)alamin (binding/association)

Genes
* V429_10260: ATP:cob(I)alamin adenosyltransferase [K00798; EC 2.5.1.17]
* V429_22850: ATP:cob(I)alamin adenosyltransferase [K00798; EC 2.5.1.17]
* V429_02370: methionine synthase [K00548; EC 2.1.1.13]
